Valine, leucine and isoleucine degradation in Acinetobacter baumannii strain 470.1375
Subsystem of iCN718 strain model 470.1375, a genome-scale metabolic model of Acinetobacter baumannii strain 470.1375. It holds 14 reactions and 27 genes.

- (S)-3-Methyl-2-oxopentanoate + L-Glutamate <=> 2-Oxoglutarate + L-Isoleucine in the cytosol. Branched-chain-amino-acid transaminase, encoded by ABAYE0577.
- Butanoyl-CoA + FAD <=> 3-Methylbut-2-enoyl-CoA + FADH2 in the cytosol. ACCDH, encoded by (ABAYE0476 or ABAYE2013) or ABAYE2288.
- 3-Hydroxyisovaleryl-CoA <=> 3-Methylbut-2-enoyl-CoA + H2O in the cytosol. HVE, no gene assigned.
- 3-Methylbut-2-enoyl-CoA + ATP C10H12N5O13P3 + Bicarbonate => 3-Methylglutaconyl-CoA + ADP C10H12N5O10P2 + Phosphate in the cytosol. MCTC_1, encoded by ABAYE3079.
- H+ + (S)-Methylmalonate semialdehyde + NADH <=> S-3-hydroxyisobutyrate + NAD+ in the cytosol. HACDH, encoded by ABAYE1411 or ABAYE2460 or ABAYE3470.
- S-3-hydroxyisobutyrate + NAD+ => H+ + Malonate semialdehyde + NADH in the cytosol. HIBUTD, encoded by ABAYE3767.
- (S)-Methylmalonate semialdehyde + NAD+ => CO2 + Methylmalonate + NADH in the cytosol. MADH, encoded by ABAYE1028 or ABAYE1460 or ABAYE2333 or ABAYE2837.
- FAD + Isobutyryl-CoA <=> 2-Methylprop-2-enoyl-CoA + FADH2 in the cytosol. R02661, encoded by ABAYE0476 or ABAYE2013.
- 2-Methylprop-2-enoyl-CoA + H2O => (S)-3-Hydroxyisobutyryl-CoA in the cytosol. 3-hydroxyacyl-CoA dehydratase (3-hydroxyisobutyryl-CoA) (mitochondria) (EC 4.2.1.17), encoded by ABAYE0482 or ABAYE0915 or ABAYE2065 or ABAYE2290 or ABAYE2304 or ABAYE2311 or ABAYE2369 or ABAYE2370 or ABAYE2852 or ABAYE3186 or ABAYE3763 or ABAYE3764.
- 2-Methylbutanoyl-CoA + FAD <=> Trans-2-Methylbut-2-enoyl-CoA + FADH2 in the cytosol. 2-oxoisovalerate dehydrogenase (acylating; 3-methyl-2-oxopentanoate) (EC 1.3.99.3), encoded by ABAYE0476 or ABAYE2013.
- Trans-2-Methylbut-2-enoyl-CoA + H2O => (S)-3-Hydroxy-2-methylbutyryl-CoA in the cytosol. 2 Methylprop 2 enoyl CoA  2 Methylbut 2 enoyl CoA (EC 4.2.1.17), encoded by ABAYE0482 or ABAYE0915 or ABAYE2065 or ABAYE2290 or ABAYE2304 or ABAYE2311 or ABAYE2369 or ABAYE2370 or ABAYE2852 or ABAYE3186 or ABAYE3763 or ABAYE3764.
- (S)-3-Hydroxy-2-methylbutyryl-CoA + NAD+ <=> 2-Methyl-3-acetoacetyl-CoA + H+ + NADH in the cytosol. 3 hydroxyacyl CoA dehydrogenase  2 Methylacetoacetyl CoA (EC 1.1.1.178, 1.1.1.35), encoded by ABAYE1411 or ABAYE2460 or ABAYE3470.
- 2-Methyl-3-acetoacetyl-CoA + CoA => Acetyl-CoA + Propanoyl-CoA in the cytosol. 2-Methylacetyl-CoA thiolase (EC 2.3.1.16, 2.3.1.9), encoded by ABAYE3471.
- L-Alanine + (S)-Methylmalonate semialdehyde <=> L-3-Aminoisobutanoate + Pyruvate in the cytosol. OOAP, encoded by ABAYE1295.

Genes: ABAYE0482, ABAYE0915, ABAYE2065, ABAYE2290, ABAYE2304, ABAYE2311, ABAYE2369, ABAYE2370, ABAYE2852, ABAYE3186, ABAYE3763, ABAYE3764, ABAYE1411, ABAYE2460, ABAYE3470, ABAYE0577, ABAYE3767, ABAYE0476, ABAYE2013, ABAYE2288, ABAYE1028, ABAYE1460, ABAYE2333, ABAYE2837, ABAYE3471, ABAYE1295, ABAYE3079